Sterol Biosynthesis in Streptomyces rubidus CGMCC 4 2026
Subsystem of EMBL GEMs Streptomyces rubidus CGMCC 4 2026, a genome-scale metabolic model of Streptomyces rubidus CGMCC 4 2026. It holds 6 reactions and 3 genes.
The model file names no subsystems; reactions are grouped by the subsystem or pathway that their identifiers have in BiGG, VMH, KEGG or MetaCyc, so a group may be only a fragment of its pathway.

1. Mevalonate kinase  atp, EC 2.7.1.36
   ATP + R Mevalonate => ADP + H+ + R 5 Phosphomevalonate  (cytosol)
   Genes: WP_079176215.1

2. Phosphomevalonate kinase, EC 2.7.4.2
   ATP + R 5 Phosphomevalonate => ADP + R 5 Diphosphomevalonate  (cytosol)
   Genes: WP_075017824.1

3. Diphosphomevalonate decarboxylase, EC 4.1.1.33
   ATP + R 5 Diphosphomevalonate => ADP + CO2 + Isopentenyl diphosphate + Phosphate  (cytosol)
   Genes: WP_079176210.1

4. Mevalonate kinase  ctp, EC 2.7.1.36
   CTP + R Mevalonate => CDP + H+ + R 5 Phosphomevalonate  (cytosol)
   Genes: WP_079176215.1

5. Mevalonate kinase  gtp, EC 2.7.1.36
   GTP + R Mevalonate => GDP + H+ + R 5 Phosphomevalonate  (cytosol)
   Genes: WP_079176215.1

6. Mevalonate kinase  utp, EC 2.7.1.36
   UTP + R Mevalonate => H+ + UDP + R 5 Phosphomevalonate  (cytosol)
   Genes: WP_079176215.1

Genes: WP_079176210.1, WP_079176215.1, WP_075017824.1